00051 - Fructose and mannose metabolism in an organism or community that the file does not name
Subsystem of p-thermo_repair (HaijiaoShi/BIM), a genome-scale metabolic model of an organism or community that the file does not name. It holds 28 reactions and 24 genes.

reaction | equation | compartment | EC | gene rule | PMID
XYLI2: D-glucose aldose-ketose-isomerase | D-Glucose <=> D-Fructose | cytosol | 5.3.1.5 | RTMO01748 | -
HEX7: ATP:D-fructose 6-phosphotransferase | ATP + D-Fructose => ADP + D-Fructose 6-phosphate | cytosol | 2.7.1.1, 2.7.1.4 | RTMO02454 | -
F6PCPT: CTP:D-fructose-6-phosphate 1-phosphotransferase | CTP + D-Fructose 6-phosphate + H+ => CDP + D-Fructose | cytosol | 2.7.1.11 | RTMO05024 | - Closed in the default model.
FBA: D-fructose-1,6-bisphosphate D-glyceraldehyde-3-phosphate-lyase (glycerone-phosphate-forming) | D-Fructose <=> Glyceronephosphate + Glyceraldehyde 3-phosphate | cytosol | 4.1.2.13 | RTMO03967 | -
TPI: D-glyceraldehyde-3-phosphate aldose-ketose-isomerase | Glyceronephosphate <=> Glyceraldehyde 3-phosphate | cytosol | 5.3.1.1 | RTMO02321 | -
FBA4: L-xylulose 1-phosphate glycolaldehyde-lyase (glycerone-phosphate-forming) | L-Xylulose <=> Glyceronephosphate + Glycolaldehyde | cytosol | 4.1.2.19 | RTMO00472 | -
RMPA: Rhamnulose-1-phosphate aldolase | H+ + L-Rhamnulose 1-phosphate <=> Glyceronephosphate + L-Lactaldehyde | cytosol | 4.1.2.19 | RTMO06025 | -
FBP: beta-D-Fructose 1,6-bisphosphate 1-phosphohydrolase | D-Fructose + H2O => D-Fructose 6-phosphate + H+ + Orthophosphate | cytosol | 3.1.3.11 | RTMO03964 | -
F6PUPT: UTP:D-fructose-6-phosphate 1-phosphotransferase | D-Fructose 6-phosphate + UTP => D-Fructose + UDP | cytosol | 2.7.1.11 | RTMO05024 | - Closed in the default model.
F6PIPT: ITP:D-fructose-6-phosphate 1-phosphotransferase | D-Fructose 6-phosphate + ITP => D-Fructose + IDP | cytosol | 2.7.1.11 | RTMO05024 | - Closed in the default model.
MAN6PI: D-mannose-6-phosphate aldose-ketose-isomerase | D-Mannose-6-phosphate <=> D-Fructose 6-phosphate | cytosol | 5.3.1.8 | RTMO00243 or RTMO02851 | -
M1PD: D-Mannitol-1-phosphate:NAD+ 5-oxidoreductase | D-Mannitol + NAD+ <=> D-Fructose 6-phosphate + H+ + NADH | cytosol | 1.1.1.17 | RTMO01654 | -
PFK: ATP:D-fructose-6-phosphate 1-phosphotransferase | ATP + D-Fructose 6-phosphate => ADP + D-Fructose | cytosol | 2.7.1.11 | RTMO05024 | -
SBTPD: Sorbitol-6-phosphate dehydrogenase | NAD+ + D-Sorbitol 6-phosphate <=> D-Fructose 6-phosphate + NADH | cytosol | 1.1.1.140 | RTMO06015 | -
SBTD_D2: D-Glucitol:NAD+ 2-oxidoreductase | NAD+ + D-Sorbitol <=> D-Fructose + H+ + NADH | cytosol | 1.1.1.14, 1.1.1.15 | RTMO01422 or RTMO01419 | -
FRU1PT: protein-N(pi)-phosphohistidine:D-fructose 1-phosphotransferase | D-Fructose + Protein N(pi)-phospho-L-histidine => D-Fructose 1-phosphate + Prolyl-Histidine | cytosol | 2.7.1.202 | RTMO01653 | -
FRUK: ATP:D-fructose-1-phosphate 6-phosphotransferase | ATP + D-Fructose 1-phosphate => ADP + D-Fructose | cytosol | 2.7.1.56 | RTMO01784 | -
F1PL: D-fructose 1-phosphate D-glyceraldehyde-3-phosphate-lyase | D-Fructose 1-phosphate => Glyceronephosphate + D-Glyceraldehyde | cytosol | 4.1.2.13 | RTMO03967 | -
RPI: D-ribose-5-phosphate aldose-ketose-isomerase | D-Ribose 5-phosphate <=> D-Ribulose 5-phosphate | cytosol | 5.3.1.6 | RTMO00186 | -
XYLI1: D-xylose aldose-ketose-isomerase | D-Xylose <=> D-Xylulose | cytosol | 5.3.1.5 | RTMO01748 | -
PFK_3: ATP:Sedoheptulose 7-phosphate 1-phosphotransferase | ATP + Sedoheptulose => ADP + D-Sedoheptulose | cytosol | 2.7.1.11, 2.7.1.- | RTMO05024 | -
XYLUPT: ATP:L-xylulose 1-phosphotransferase | ATP + L-Xylulose => ADP + L-Xylulose | cytosol | 2.7.1.5 | RTMO00470 | -
MANPT: protein-N(pi)-phosphohistidine:D-mannose 6-phosphotransferase | D-Mannose + Protein N(pi)-phospho-L-histidine => D-Mannose-6-phosphate + Prolyl-Histidine | cytosol | 2.7.1.191 | RTMO00973 | -
MPPM: D-mannose 6-phosphate 1,6-phosphomutase | D-Mannose-6-phosphate <=> D-Mannose-1-phosphate | cytosol | 5.4.2.8 | RTMO05282 or RTMO02036 | -
MAN1PT: GTP:alpha-D-mannose-1-phosphate guanylyltransferase | GTP + H+ + D-Mannose-1-phosphate => GDP-mannose + Pyrophosphate | cytosol | 2.7.7.13 | RTMO02039 | -
MNLPT: protein-N(pi)-phosphohistidine:mannitol 1-phosphotransferase | Mannitol + Protein N(pi)-phospho-L-histidine => D-Mannitol + Prolyl-Histidine | cytosol | 2.7.1.197 | RTMO01654 | -
RMI: L-rhamnose isomerase | L-rhamnose <=> L-Rhamnulose | cytosol | 5.3.1.14 | RTMO06023 | -
RMK: Rhamnulokinase | ATP + L-Rhamnulose => ADP + H+ + L-Rhamnulose 1-phosphate | cytosol | 2.7.1.5 | RTMO06024 | -

Genes: RTMO01748, RTMO05024, RTMO02454, RTMO01422, RTMO01419, RTMO02039, RTMO02321, RTMO00186, RTMO03967, RTMO00472, RTMO05282, RTMO02036, RTMO00243, RTMO02851, RTMO00470, RTMO01784, RTMO00973, RTMO01654, RTMO01653, RTMO03964, RTMO06015, RTMO06023, RTMO06024, RTMO06025